Threonine and Lysine Metabolism in an organism or community that the file does not name
Subsystem of iAF692_trimmed (PhysiCelldFBA/PhysiCelldFBA), a genome-scale metabolic model of an organism or community that the file does not name. It holds 10 reactions and 9 genes.
The model file names no subsystems; reactions are grouped by the subsystem or pathway that their identifiers have in BiGG, VMH, KEGG or MetaCyc, so a group may be only a fragment of its pathway.

- L-Aspartate + ATP → 4-Phospho-L-aspartate + ADP in the cytosol. Aspartate kinase (EC 2.7.2.4), encoded by Mbar_A0861.
- 4-Phospho-L-aspartate + H+ + NADPH → L-Aspartate 4-semialdehyde + NADP+ + Phosphate in the cytosol. Aspartate-semialdehyde dehydrogenase (EC 1.2.1.11), encoded by Mbar_A0760.
- L-Aspartate 4-semialdehyde + Pyruvate → 2,3-Dihydrodipicolinate + 2 H2O + H+ in the cytosol. Dihydrodipicolinate synthase, encoded by Mbar_A1150.
- 2,3-Dihydrodipicolinate + H+ + NADPH → NADP+ + 2,3,4,5-Tetrahydrodipicolinate in the cytosol. Dihydrodipicolinate reductase (NADPH) (EC 1.3.1.26), encoded by Mbar_A1151.
- 2 H+ + NADPH + Ammonium + 2,3,4,5-Tetrahydrodipicolinate → Meso-2,6-Diaminoheptanedioate + NADP+ in the cytosol. DAPDH, no gene assigned.
- Meso-2,6-Diaminoheptanedioate + H+ → CO2 + L-Lysine in the cytosol. Diaminopimelate decarboxylase (EC 4.1.1.20), encoded by Mbar_A1641.
- L-Homoserine + NADP+ ⇌ L-Aspartate 4-semialdehyde + H+ + NADPH in the cytosol. Homoserine dehydrogenase (NADPH) (EC 1.1.1.3), encoded by Mbar_A1898.
- ATP + L-Homoserine → ADP + H+ + O-Phospho-L-homoserine in the cytosol. Homoserine kinase (EC 2.7.1.39), no gene assigned.
- H2O + O-Phospho-L-homoserine → Phosphate + L-Threonine in the cytosol. Threonine synthase (EC 4.2.3.1), encoded by Mbar_A3541 or Mbar_A2049.
- L-Threonine ⇌ Acetaldehyde + Glycine in the cytosol. Threonine aldolase (EC 4.1.2.5, 4.1.2.48), encoded by Mbar_A2316.

Genes: Mbar_A0861, Mbar_A1641, Mbar_A0760, Mbar_A1151, Mbar_A1150, Mbar_A1898, Mbar_A2316, Mbar_A3541, Mbar_A2049